One subsystem of Path2Models BMID000000140548, a genome-scale metabolic model of Staphylococcus pseudintermedius (strain HKU10-03): 2 reactions and 1 gene.
The model assigns no subsystems; reactions are grouped by the KEGG pathway of their KEGG reaction, so a group may be only a fragment of its pathway. Arrows are two-way because the pipeline did not curate directions.

reaction | equation | compartment | EC | gene rule | PMID
R07809_c | H2O + MNXM9280 <-> N-acetyl-D-galactosamine + MNXM9325 | intracellular | 3.2.1.52 | SPSINT_2335 | -
R07810_c | H2O + MNXM7904 <-> N-acetyl-D-galactosamine + MNXM9325 | intracellular | 3.2.1.52 | SPSINT_2335 | -

Subsystem: Glycosaminoglycan degradation